AGORA2 Helicobacter pylori Hp P 11b: Cell wall biosynthesis
Organism: Helicobacter pylori Hp P 11b
35 reactions and 26 genes.
Reactions are grouped by the subsystem they have in other AGORA2 strains.

1. R07384 (CDPEAS)
   CMP + 2 proton + Plasmenylethanolamine <=> 1-Alkenyl-2-acylglycerol + CDP-ethanolamine(1-)  (cytoplasm)
   Genes: AYS50_RS02820 or WP_000967176.1

2. Ethanolamine ammonia-lyase (ETHAAL), EC 4.3.1.7
   Ethanolamine => Acetaldehyde + Ammonium  (cytoplasm)
   Genes: AYS50_RS06030 or WP_000893820.1

3. glucosamine-1-phosphate N-acetyltransferase (G1PACT), EC 2.3.1.157
   Acetyl-CoA + D-Glucosamine 1-phosphate => N-Acetyl-D-glucosamine 1-phosphate + Coenzyme A + proton  (cytoplasm)
   Genes: 992106.3.865_5_4.peg

4. glutamine synthetase (uaaAgld) (GLNSP1), EC 6.3.1.2
   ATP + Ammonium + Undecaprenyl-diphospho-N-acetylmuramoyl-(N-acetylglucosamine)-L-alanyl-D-glutamyl-L-lysyl-D-alanyl-D-alanine => ADP + proton + hydrogenphosphate + Undecaprenyl-diphospho-N-acetylmuramoyl-(N-acetylglucosamine)-L-alanyl-D-glutaminyl-L-lysyl-D-alanyl-D-alanine  (cytoplasm)
   Genes: AYS50_RS02905

5. Hexadecanoyl(palmitoyl)-glycerol-3-phosphate O-acyltransferase (HDG3PACT)
   Glycerol 3-phosphate + fa6coa,Iso-C16:0 CoA Isohexadecanoyl-CoA <=> 1-hexadecanoyl-sn-glycerol 3-phosphate + Coenzyme A  (cytoplasm)
   Genes: WP_001877123.1 or (AYS50_RS01465 and AYS50_RS07285)

6. phosphoglucosamine mutase (PGAMT), EC 5.4.2.10
   D-Glucosamine 1-phosphate <=> D-Glucosamine 6-phosphate  (cytoplasm)
   Genes: 992106.3.160_3.peg or 992106.3.1659_3.peg

7. Stearoyl-glycerol-3-phosphate O-acyltransferase (SGAT)
   Glycerol 3-phosphate + Stearoyl-CoA (n-C18:0CoA) => 1-octadecanoyl-sn-glycerol 3-phosphate + Coenzyme A  (cytoplasm)
   Genes: WP_001877123.1 or (AYS50_RS01465 and AYS50_RS07285)

8. Tetradecanoyl-CoA(myristoyl)-glycerol-3-phosphate O-acyltransferase (TDG3PACT)
   Glycerol 3-phosphate + Tetradecanoyl-CoA (n-C14:0CoA) <=> 1-tetradecanoyl-sn-glycerol 3-phosphate + Coenzyme A  (cytoplasm)
   Genes: WP_001877123.1 or (AYS50_RS01465 and AYS50_RS07285)

9. DTDP-4-Dehydrorhamnose 3, 5-Epimerase (TDPDRE), EC 5.1.3.13
   dTDP-4-dehydro-6-deoxy-alpha-D-glucose(2-) => dTDP-4-dehydro-6-deoxy-L-mannose(2-)  (cytoplasm)

10. myristoyl-lipoteichoic acid synthesis (n=24), linked, N-acetylglucosamine substituted (TECA5S140), EC 2.7.8.-
   Myristoyllipoteichoic acid (n=24), linked, unsubstituted + 24 UDP-N-acetyl-alpha-D-glucosamine(2-) <=> 24 proton + Myristoyllipoteichoic acid (n=24), linked, N-acetyl-D-glucosamine + 24 UDP  (cytoplasm)
   Genes: AYS50_RS00350

11. palmitoyl-lipoteichoic acid synthesis (n=24), linked, N-acetylglucosamine substituted (TECA5S160), EC 2.7.8.-
   Palmitoyllipoteichoic acid (n=24), linked, unsubstituted + 24 UDP-N-acetyl-alpha-D-glucosamine(2-) <=> 24 proton + Palmitoyllipoteichoic acid (n=24), linked, N-acetyl-D-glucosamine + 24 UDP  (cytoplasm)
   Genes: AYS50_RS00350

12. stearoyl-lipoteichoic acid synthesis (n=24), linked, N-acetylglucosamine substituted (TECA5S180), EC 2.7.8.-
   Stearoyllipoteichoic acid (n=24), linked, unsubstituted + 24 UDP-N-acetyl-alpha-D-glucosamine(2-) <=> 24 proton + Stearoyllipoteichoic acid (n=24), linked, N-acetyl-D-glucosamine + 24 UDP  (cytoplasm)
   Genes: AYS50_RS00350

13. anteisopentadecanoyl-lipoteichoic acid synthesis (n=24), linked, N-acetylglucosamine substituted (TECA5SAI15), EC 2.7.8.-
   Anteisopentadecanoyllipoteichoic acid (n=24), linked, unsubstituted + 24 UDP-N-acetyl-alpha-D-glucosamine(2-) <=> Anteisopentadecanoyllipoteichoic acid (n=24), linked, N-acetyl-D-glucosamine + 24 proton + 24 UDP  (cytoplasm)
   Genes: AYS50_RS00350

14. anteisoheptadecanoyl-lipoteichoic acid synthesis (n=24), linked, N-acetylglucosamine substituted (TECA5SAI17), EC 2.7.8.-
   Anteisoheptadecanoyllipoteichoic acid (n=24), linked, unsubstituted + 24 UDP-N-acetyl-alpha-D-glucosamine(2-) <=> Anteisoheptadecanoyllipoteichoic acid (n=24), linked, N-acetyl-D-glucosamine + 24 proton + 24 UDP  (cytoplasm)
   Genes: AYS50_RS00350

15. isotetradecanoyl-lipoteichoic acid synthesis (n=24), linked, N-acetylglucosamine substituted (TECA5SI14), EC 2.7.8.-
   Isotetradecanoyllipoteichoic acid (n=24), linked, unsubstituted + 24 UDP-N-acetyl-alpha-D-glucosamine(2-) <=> 24 proton + Isotetradecanoyllipoteichoic acid (n=24), linked, N-acetyl-D-glucosamine + 24 UDP  (cytoplasm)
   Genes: AYS50_RS00350

16. isopentadecanoyl-lipoteichoic acid synthesis (n=24), linked, N-acetylglucosamine substituted (TECA5SI15), EC 2.7.8.-
   Isopentadecanoyllipoteichoic acid (n=24), linked, unsubstituted + 24 UDP-N-acetyl-alpha-D-glucosamine(2-) <=> 24 proton + Isopentadecanoyllipoteichoic acid (n=24), linked, N-acetyl-D-glucosamine + 24 UDP  (cytoplasm)
   Genes: AYS50_RS00350

17. isohexadecanoyl-lipoteichoic acid synthesis (n=24), linked, N-acetylglucosamine substituted (TECA5SI16), EC 2.7.8.-
   Isohexadecanoyllipoteichoic acid (n=24), linked, unsubstituted + 24 UDP-N-acetyl-alpha-D-glucosamine(2-) <=> 24 proton + Isohexadecanoyllipoteichoic acid (n=24), linked, N-acetyl-D-glucosamine + 24 UDP  (cytoplasm)
   Genes: AYS50_RS00350

18. isoheptadecanoyl-lipoteichoic acid synthesis (n=24), linked, N-acetylglucosamine substituted (TECA5SI17), EC 2.7.8.-
   Isoheptadecanoyllipoteichoic acid (n=24), linked, unsubstituted + 24 UDP-N-acetyl-alpha-D-glucosamine(2-) <=> 24 proton + Isoheptadecanoyllipoteichoic acid (n=24), linked, N-acetyl-D-glucosamine + 24 UDP  (cytoplasm)
   Genes: AYS50_RS00350

19. UDP-N-acetylenolpyruvoylglucosamine reductase (UAPGR), EC 1.1.1.158
   proton + Nicotinamide adenine dinucleotide phosphate - reduced + UDP-N-acetyl-3-O-(1-carboxyvinyl)-D-glucosamine => Nicotinamide adenine dinucleotide phosphate + UDP-N-acetylmuramate  (cytoplasm)
   Genes: WP_000890963.1 or AYS50_RS06800

20. UDP-N-acetylmuramoyl-L-alanine synthetase (UAMAS), EC 6.3.2.8
   L-alanine + ATP + UDP-N-acetylmuramate => ADP + proton + hydrogenphosphate + UDP-N-acetylmuramoyl-L-alanine  (cytoplasm)
   Genes: AYS50_RS03475 or WP_000897498.1

21. UDP-N-acetylmuramoyl-L-alanyl-D-glutamate synthetase (UAMAGS), EC 6.3.2.9
   ATP + D-Glutamate + UDP-N-acetylmuramoyl-L-alanine => ADP + proton + hydrogenphosphate + UDP-N-acetylmuramoyl-L-alanyl-D-glutamate  (cytoplasm)
   Genes: WP_000703431.1 or AYS50_RS02825

22. UDP-N-acetylmuramoyl-L-alanyl-D-glutamate:L-lysine ligase (AMAGLL)
   ATP + L-lysine + UDP-N-acetylmuramoyl-L-alanyl-D-glutamate <=> ADP + proton + hydrogenphosphate + UDP-N-acetylmuramoyl-L-alanyl-alpha-D-glutamyl-L-lysine  (cytoplasm)
   Genes: WP_000816534.1 or AYS50_RS04645

23. UDP-N-acetylmuramoyl-L-alanyl-D-glutamyl-meso-2,6-diaminopimelate synthetase (UAAGDS), EC 6.3.2.13
   meso-2,6-Diaminoheptanedioate + ATP + UDP-N-acetylmuramoyl-L-alanyl-D-glutamate => ADP + proton + hydrogenphosphate + UDP-N-acetylmuramoyl-L-alanyl-D-gamma-glutamyl-meso-2,6-diaminopimelate  (cytoplasm)
   Genes: AYS50_RS07205

24. UDP-N-acetylmuramoyl-L-alanyl-D-glutamyl-meso-2,6-diaminopimeloyl-D-alanyl-D-alanine synthetase (UGMDDS), EC 6.3.2.15
   D-Alanyl-D-alanine + ATP + UDP-N-acetylmuramoyl-L-alanyl-D-gamma-glutamyl-meso-2,6-diaminopimelate => ADP + proton + hydrogenphosphate + UDP-N-acetylmuramoyl-L-alanyl-D-glutamyl-meso-2,6-diaminopimeloyl-D-alanyl-D-alanine  (cytoplasm)

25. phospho-N-acetylmuramoyl-pentapeptide-transferase (meso-2,6-diaminopimelate) (PAPPT3), EC 2.7.8.13
   Undecaprenyl phosphate + UDP-N-acetylmuramoyl-L-alanyl-D-glutamyl-meso-2,6-diaminopimeloyl-D-alanyl-D-alanine => Undecaprenyl-diphospho-N-acetylmuramoyl-L-alanyl-D-glutamyl-meso-2,6-diaminopimeloyl-D-alanyl-D-alanine + UMP  (cytoplasm)
   Genes: AYS50_RS02820 or WP_000967176.1

26. UDP-N-acetylglucosamine-N-acetylmuramyl-(pentapeptide)pyrophosphoryl-undecaprenol N-acetylglucosamine transferase (UAGPT3), EC 2.4.1.227
   UDP-N-acetyl-alpha-D-glucosamine(2-) + Undecaprenyl-diphospho-N-acetylmuramoyl-L-alanyl-D-glutamyl-meso-2,6-diaminopimeloyl-D-alanyl-D-alanine => proton + Undecaprenyl-diphospho-N-acetylmuramoyl-(N-acetylglucosamine)-L-ala-D-glu-meso-2,6-diaminopimeloyl-D-ala-D-ala + UDP  (cytoplasm)
   Genes: WP_000666649.1 or AYS50_RS06270

27. glutamine synthetase (uaagmda) (GLNSP3), EC 6.3.1.2
   ATP + Ammonium + Undecaprenyl-diphospho-N-acetylmuramoyl-(N-acetylglucosamine)-L-ala-D-glu-meso-2,6-diaminopimeloyl-D-ala-D-ala => ADP + proton + hydrogenphosphate + Undecaprenyl-diphospho-N-acetylmuramoyl-(N-acetylglucosamine)-L-alanyl-D-glutaminyl-meso-2,6-diaminopimeloyl-D-alanyl-D-alanine  (cytoplasm)
   Genes: AYS50_RS02905

28. Peptidoglycan subunit synthesis (PEPGLY)
   Peptidoglycan polymer (n-1 subunits) + proton + Undecaprenyl-diphospho-N-acetylmuramoyl-(N-acetylglucosamine)-L-ala-D-glu-meso-2,6-diaminopimeloyl-D-ala-D-ala => Peptidoglycan polymer (n subunits) + Carbon dioxide + Undecaprenyl diphosphate  (cytoplasm)
   Genes: AYS50_RS03350

29. undecaprenyl-diphosphatase (UDCPDP), EC 3.6.1.27
   Water + Undecaprenyl diphosphate => proton + hydrogenphosphate + Undecaprenyl phosphate  (cytoplasm)

30. UDP-N-acetylglucosamine:undecaprenylphosphate N-acetylglucosamine -1-phosphate transferase (ACGAMT), EC 2.7.8.33
   UDP-N-acetyl-alpha-D-glucosamine(2-) + Undecaprenyl phosphate => UMP + Undecaprenyl diphospho N-acetyl-glucosamine  (cytoplasm)
   Genes: AYS50_RS00350

31. phospho-N-acetylmuramoyl-pentapeptide-transferase (gamma-glutamate) (PAPPT2), EC 2.7.8.13
   UDP-N-acetylmuramoyl-L-alanyl-gamma-D-glutamyl-L-lysyl-D-alanyl-D-alanine + Undecaprenyl phosphate => Undecaprenyl-diphospho-N-acetylmuramoyl-L-alanyl-gamma-D-glutamyl-L-lysyl-D-alanyl-D-alanine + UMP  (cytoplasm)
   Genes: WP_000967176.1 or AYS50_RS02820

32. UDP-N-acetylglucosamine-N-acetylmuramyl-(pentapeptide)pyrophosphoryl-undecaprenol N-acetylglucosamine transferase (UAGPT2), EC 2.4.1.227
   Undecaprenyl-diphospho-N-acetylmuramoyl-L-alanyl-gamma-D-glutamyl-L-lysyl-D-alanyl-D-alanine + UDP-N-acetyl-alpha-D-glucosamine(2-) => proton + Undecaprenyl-diphospho-N-acetylmuramoyl-(N-acetylglucosamine)-L-alanyl-gamma-D-glutamyl-L-lysyl-D-alanyl-D-alanine + UDP  (cytoplasm)
   Genes: AYS50_RS06270 or WP_000666649.1

33. glutamine synthetase (uaaGgla) (GLNSP2), EC 6.3.1.2
   ATP + Ammonium + Undecaprenyl-diphospho-N-acetylmuramoyl-(N-acetylglucosamine)-L-alanyl-gamma-D-glutamyl-L-lysyl-D-alanyl-D-alanine => ADP + proton + hydrogenphosphate + Undecaprenyl-diphospho-N-acetylmuramoyl-(N-acetylglucosamine)-L-alanyl-D-isoglutaminyl-L-lysyl-D-alanyl-D-alanine  (cytoplasm)
   Genes: AYS50_RS02905

34. Undecaprenyl diphosphate synthase (UDCPDPS), EC 2.5.1.31
   Farnesyl diphosphate + 8 Isopentenyl diphosphate => 8 Diphosphate + Undecaprenyl diphosphate  (cytoplasm)
   Genes: AYS50_RS06610

35. URFGTT, EC 2.1.1.-
   2-Octaprenyl-6-methoxy-1,4-benzoquinone + S-Adenosyl-L-methionine => 2-Octaprenyl-3-methyl-6-methoxy-1,4-benzoquinone + S-Adenosyl-L-homocysteine + proton  (cytoplasm)
   Genes: 992106.3.1478_13.peg

Genes: AYS50_RS00350, WP_000816534.1, AYS50_RS04645, AYS50_RS02820, WP_000967176.1, AYS50_RS06030, WP_000893820.1, 992106.3.865_5_4.peg, AYS50_RS02905, WP_001877123.1, AYS50_RS01465, AYS50_RS07285, AYS50_RS03350, 992106.3.160_3.peg, 992106.3.1659_3.peg, AYS50_RS07205, AYS50_RS06270, WP_000666649.1, WP_000703431.1, AYS50_RS02825, AYS50_RS03475, WP_000897498.1, WP_000890963.1, AYS50_RS06800, AYS50_RS06610, 992106.3.1478_13.peg